One subsystem of AGORA2 Salmonella enterica subsp enterica serovar Schwarzengrund str CVM19633, a genome-scale metabolic model of Salmonella enterica subsp enterica serovar Schwarzengrund str CVM19633, version 2.01: 11 reactions and 11 genes.

1. (S)-3-Hydroxybutanoyl-coa[c] 3-epimerase, EC 5.1.2.3
   (S)-3-hydroxybutanoyl-CoA(4-) ⇌ (R)-3-hydroxybutanoyl-CoA(4-)  (cytosol)
   Genes: (SESB_RS16945 or SESB_RS12390) or (SESB_RS12390 or SESB_RS16945)
   MetaNetX MNXR6494

2. (R)-3-Hydroxybutanoate:NAD+ oxidoreductase, EC 1.1.1.30
   (R)-3-hydroxybutyrate + NAD+ ⇌ Acetoacetate + H+ + NADH  (cytosol)
   Genes: SESB_RS06075
   MetaNetX MNXR943

3. Acetyl-CoA:acetoacetyl-CoA transferase, reversible, EC 2.8.3.8
   Acetoacetyl-CoA + Acetate ⇌ Acetoacetate + Acetyl-CoA  (cytosol)
   Genes: SESB_RS21685 and SESB_RS21685
   MetaNetX MNXR340

4. acetyl-CoA: 4-hydroxybutanoate CoA transferase, EC 2.8.3.-
   4-Hydroxybutanoate + Acetyl-CoA ⇌ 4-Hydroxybutyryl-CoA + Acetate  (cytosol)
   Genes: SESB_RS15240
   MetaNetX MNXR16028

5. Acetyl-CoA:butyrate-CoA transferase, reversible, EC 2.8.3.8
   Acetate + Butanoyl-CoA ⇌ Acetyl-CoA + Butyrate  (cytosol)
   Genes: SESB_RS21685 and SESB_RS21685
   MetaNetX MNXR980

6. Glutaconyl-1-CoA carboxy-lyase
   Glutaconoyl-CoA ⇌ crotonoyl-CoA(4-) + CO2  (cytosol)
   Genes: WP_001180876.1

7. acyl-CoA dehydrogenase (butanoyl-CoA), EC 1.3.8.1
   crotonoyl-CoA(4-) + H+ + NADH ⇌ Butanoyl-CoA + NAD+  (cytosol)
   Genes: SESB_RS17530
   MetaNetX MNXR410

8. glutaryl-CoA dehydrogenase, EC 1.3.8.6
   FAD + glutaryl-CoA(5-) + H+ → crotonoyl-CoA(4-) + CO2 + FADH2  (cytosol)
   MetaNetX MNXR83034

9. Hydroxymethylglutaryl-CoA lyase, EC 4.1.3.4
   Hydroxymethylglutaryl-CoA → Acetoacetate + Acetyl-CoA  (cytosol)
   Genes: SESB_RS15250
   MetaNetX MNXR2984

10. succinate-semialdehyde dehydrogenase (NAD), reversible, EC 1.2.1.16, 1.2.1.24
   H2O + NAD+ + Succinic semialdehyde ⇌ 2 H+ + NADH + Succinate  (cytosol)
   Genes: SESB_RS00525 or SESB_RS04605
   MetaNetX MNXR4909

11. succinate-semialdehyde dehydrogenase (NADP), reversible, EC 1.2.1.16
   H2O + NADP+ + Succinic semialdehyde ⇌ 2 H+ + NADPH + Succinate  (cytosol)
   Genes: SESB_RS18085
   MetaNetX MNXR4910

Subsystem: Butanoate metabolism